One subsystem of Synechocystis sp. PCC 6803 (krotlkpt/syn6803), a genome-scale metabolic model of Synechocystis sp. PCC 6803: 4 reactions and 6 genes.
The model file names no subsystems; reactions are grouped by the subsystem or pathway that their identifiers have in BiGG, VMH, KEGG or MetaCyc, so a group may be only a fragment of its pathway.

1. LI0011, EC 2.3.1.179
   Malonyl-[acyl-carrier protein]_cyt + (9Z)-Hexadecanoyl-[acp]_cyt => 3-Oxostearoyl-[acp]_cyt + CO2_cyt + Acyl-carrier protein_cyt  (cytosol)
   Genes: sll1069 or slr1332

2. LI0019, EC 1.1.1.100
   H+_cyt + 3-Oxostearoyl-[acp]_cyt + NADPH_cyt <=> NADP+_cyt + 3-Hydroxyoctadecanoyl-[acp]_cyt  (cytosol)
   Genes: sll5079 or slr0886 or sll0330

3. LI0012, EC 1.1.1.100
   (3R)-3-Hydroxybutanoyl-[acyl-carrier protein]_cyt + NADP+_cyt <=> Acetoacetyl-[acp]_cyt + NADPH_cyt + H+_cyt  (cytosol)
   Genes: sll5079 or slr0886 or sll0330

4. LI0020, EC 4.2.1.59
   (3R)-3-Hydroxybutanoyl-[acyl-carrier protein]_cyt <=> But-2-enoyl-[acyl-carrier protein]_cyt + H2O_cyt  (cytosol)
   Genes: sll1605

Genes: sll5079, slr0886, sll0330, sll1069, slr1332, sll1605

Subsystem: Fatty acid biosynthesis